One subsystem of Gut microbiome atlas model msp_0858, a genome-scale metabolic model of [Clostridium] sp. CAG:433 (metagenomic species pangenome msp_0858): 4 reactions.
The model file names no subsystems; reactions are grouped by the subsystem or pathway that their identifiers have in BiGG, VMH, KEGG or MetaCyc, so a group may be only a fragment of its pathway.

- NAD + Formate => NADH + CO2 in the cytosol. Formate:NAD+ oxidoreductase (EC 1.2.1.2), no gene assigned.
- H2O + NAD + Glycolaldehyde => NADH + 2 H+ + Glycolate in the cytosol. glycolaldehyde:NAD+ oxidoreductase (EC 1.2.1.21), no gene assigned.
- O2 + Glycolate => H2O2 + Glyoxalate in the cytosol. (S)-2-Hydroxy-acid:oxygen 2-oxidoreductase (EC 1.1.3.15), no gene assigned.
- H2O + 2-Phosphoglycolate => Phosphate + H+ + Glycolate in the cytosol. 2-Phosphoglycolate phosphohydrolase (EC 3.1.3.18), no gene assigned.

Subsystem: Glyoxylate and dicarboxylate metabolism